# Microbial metabolism in diverse environments - Mixta hanseatica (part 1 of 2)
KEGG pathway mhan01120
Organism: Mixta hanseatica (Prokaryotes > Bacteria > Enterobacteria > Mixta)
Genes are placed on KEGG's reference pathway by orthology. The organism may not use every step.
Only part of this genome's gene assignments is listed here.
Class: Pathway map

Pentose phosphate pathway (Pentose phosphate cycle) (module M00004, complete in this genome):
(1) beta-D-Glucose 6-phosphate <=> D-Glucono-1,5-lactone 6-phosphate. beta-D-Glucose 6-phosphate + NADP+ <=> D-Glucono-1,5-lactone 6-phosphate + NADPH + H+ (R02736, EC 1.1.1.363, 1.1.1.49). Catalysed by glucose-6-phosphate 1-dehydrogenase: zwf (K6958_11920). Alternatively: beta-D-Glucose 6-phosphate + NAD+ <=> D-Glucono-1,5-lactone 6-phosphate + NADH + H+ (R10907, EC 1.1.1.363). Catalysed by glucose-6-phosphate 1-dehydrogenase: zwf.
(2) D-Glucono-1,5-lactone 6-phosphate <=> 6-Phospho-D-gluconate. D-Glucono-1,5-lactone 6-phosphate + H2O <=> 6-Phospho-D-gluconate (R02035, EC 3.1.1.31). Catalysed by 6-phosphogluconolactonase: pgl (K6958_07055), K6958_17750.
(3) 6-Phospho-D-gluconate <=> D-Ribulose 5-phosphate. 6-Phospho-D-gluconate + NADP+ <=> D-Ribulose 5-phosphate + CO2 + NADPH + H+ (R01528, EC 1.1.1.44). Catalysed by 6-phosphogluconate dehydrogenase: gndA (K6958_13105). Alternatively: 6-Phospho-D-gluconate + NAD+ <=> D-Ribulose 5-phosphate + CO2 + NADH + H+ (R10221, EC 1.1.1.343). Catalysed by 6-phosphogluconate dehydrogenase: gndA.
(4) D-Ribulose 5-phosphate <=> D-Xylulose 5-phosphate (R01529, EC 5.1.3.1). Catalysed by ribulose-phosphate 3-epimerase: rpe (K6958_01740).
(5) From the product of step 3: D-Ribulose 5-phosphate <=> D-Ribose 5-phosphate. D-Ribose 5-phosphate <=> D-Ribulose 5-phosphate (R01056, EC 5.3.1.6). Catalysed by ribose 5-phosphate isomerase A: rpiA (K6958_16875).
(6) D-Ribose 5-phosphate + D-Xylulose 5-phosphate <=> Sedoheptulose 7-phosphate + D-Glyceraldehyde 3-phosphate. Sedoheptulose 7-phosphate + D-Glyceraldehyde 3-phosphate <=> D-Ribose 5-phosphate + D-Xylulose 5-phosphate (R01641, EC 2.2.1.1). Catalysed by transketolase: tkt (K6958_14670), tkt (K6958_16920).
(7) Sedoheptulose 7-phosphate + D-Glyceraldehyde 3-phosphate <=> D-Erythrose 4-phosphate + D-Fructose 6-phosphate (R08575, EC 2.2.1.2). Catalysed by transaldolase: tal (K6958_03670), tal (K6958_14665).
(8) D-Erythrose 4-phosphate + D-Xylulose 5-phosphate <=> D-Fructose 6-phosphate + D-Glyceraldehyde 3-phosphate. D-Fructose 6-phosphate + D-Glyceraldehyde 3-phosphate <=> D-Erythrose 4-phosphate + D-Xylulose 5-phosphate (R01067, EC 2.2.1.1). Catalysed by transketolase: tkt.
(9) D-Fructose 6-phosphate <=> alpha-D-Glucose 6-phosphate. alpha-D-Glucose 6-phosphate <=> D-Fructose 6-phosphate (R13199, EC 5.3.1.9). Catalysed by glucose-6-phosphate isomerase: pgi (K6958_18645).
(10) alpha-D-Glucose 6-phosphate <=> beta-D-Glucose 6-phosphate (R02739, EC 5.1.3.15, 5.3.1.9). Catalysed by glucose-6-phosphate 1-epimerase: K6958_11475; glucose-6-phosphate isomerase: pgi.

Galacturonate degradation, bacteria, galacturonate => pyruvate + glyceraldehyde-3P (module M00631, complete in this genome):
(1) D-Galacturonate <=> D-Tagaturonate (R01983, EC 5.3.1.12). Catalysed by glucuronate isomerase: uxaC (K6958_17650).
(2) D-Tagaturonate <=> D-Altronate. D-Altronate + NAD+ <=> D-Tagaturonate + NADH + H+ (R02555, EC 1.1.1.58). Catalysed by tagaturonate reductase: K6958_17645.
(3) D-Altronate <=> 2-Dehydro-3-deoxy-D-gluconate. D-Altronate <=> 2-Dehydro-3-deoxy-D-gluconate + H2O (R01540, EC 4.2.1.7). Catalysed by altronate hydrolase: K6958_17640.
(4) 2-Dehydro-3-deoxy-D-gluconate <=> 2-Dehydro-3-deoxy-6-phospho-D-gluconate. ATP + 2-Dehydro-3-deoxy-D-gluconate <=> ADP + 2-Dehydro-3-deoxy-6-phospho-D-gluconate (R01541, EC 2.7.1.45). Catalysed by 2-dehydro-3-deoxygluconokinase: K6958_00070, K6958_00765.
(5) 2-Dehydro-3-deoxy-6-phospho-D-gluconate <=> Pyruvate + D-Glyceraldehyde 3-phosphate. 2-Dehydro-3-deoxy-6-phospho-D-gluconate <=> D-Glyceraldehyde 3-phosphate + Pyruvate (R05605, EC 4.1.2.14). Catalysed by 2-dehydro-3-deoxyphosphogluconate aldolase / (4S)-4-hydroxy-2-oxoglutarate aldolase: K6958_11915.

Assimilatory sulfate reduction, sulfate => H2S (module M00176, complete in this genome):
(1) Sulfate <=> Adenylyl sulfate. ATP + Sulfate <=> Diphosphate + Adenylyl sulfate (R00529, EC 2.7.7.4). Catalysed by sulfate adenylyltransferase subunit 1: cysN (K6958_16305); sulfate adenylyltransferase subunit 2: cysD (K6958_16310).
(2) Adenylyl sulfate <=> 3'-Phosphoadenylyl sulfate. ATP + Adenylyl sulfate <=> ADP + 3'-Phosphoadenylyl sulfate (R00509, EC 2.7.1.25). Catalysed by adenylylsulfate kinase: cysC (K6958_16300).
(3) 3'-Phosphoadenylyl sulfate <=> Sulfite. Thioredoxin + 3'-Phosphoadenylyl sulfate <=> Thioredoxin disulfide + Sulfite + Adenosine 3',5'-bisphosphate (R02021, EC 1.8.4.8). Catalysed by phosphoadenosine phosphosulfate reductase: K6958_16330.
(4) Sulfite <=> Hydrogen sulfide. Hydrogen sulfide + 3 NADP+ + 3 H2O <=> Sulfite + 3 NADPH + 3 H+ (R00858, EC 1.8.1.2). Catalysed by sulfite reductase (NADPH) flavoprotein alpha-component: cysJ (K6958_16340); sulfite reductase (NADPH) hemoprotein beta-component: cysI (K6958_16335).

Assimilatory nitrate reduction, nitrate => ammonia (module M00531, complete in this genome):
(1) Nitrate <=> Nitrite. Nitrite + Acceptor + H2O <=> Nitrate + Reduced acceptor (R00798, EC 1.7.99.-). Catalysed by nitrate reductase / nitrite oxidoreductase, alpha subunit: K6958_10515, K6958_14785; nitrate reductase / nitrite oxidoreductase, beta subunit: narH (K6958_10510), narH (K6958_14780); nitrate reductase gamma subunit: narI (K6958_10500), narI (K6958_14770).
(2) Nitrite <=> Ammonia. Ammonia + 3 NAD+ + 2 H2O <=> Nitrite + 3 NADH + 3 H+ (R00787, EC 1.7.1.15, 1.7.1.4). Catalysed by nitrite reductase [NAD(P)H]: nirB (K6958_09615); nitrite reductase (NADH) large subunit: nirB (K6958_01770); nitrite reductase (NADH) small subunit: nirD (K6958_01765). Alternatively: Ammonia + 3 NADP+ + 2 H2O <=> Nitrite + 3 NADPH + 3 H+ (R00789, EC 1.7.1.4). Catalysed by nitrite reductase [NAD(P)H]: nirB.

Phosphate acetyltransferase-acetate kinase pathway, acetyl-CoA => acetate (module M00579, complete in this genome):
(1) Acetyl-CoA <=> Acetyl phosphate. Acetyl-CoA + Orthophosphate <=> CoA + Acetyl phosphate (R00230, EC 2.3.1.8). Catalysed by phosphate acetyltransferase: pta (K6958_14025).
(2) Acetyl phosphate <=> Acetate. ATP + Acetate <=> ADP + Acetyl phosphate (R00315, EC 2.7.2.1). Catalysed by acetate kinase: ackA (K6958_14020).

CAM (Crassulacean acid metabolism), dark (module M00168, complete in this genome):
(1) Phosphoenolpyruvate + CO2 <=> Oxaloacetate. Orthophosphate + Oxaloacetate <=> H2O + Phosphoenolpyruvate + CO2 (R00345, EC 4.1.1.31). Catalysed by phosphoenolpyruvate carboxylase: ppc (K6958_19435).
(2) Oxaloacetate <=> (S)-Malate. (S)-Malate + NAD+ <=> Oxaloacetate + NADH + H+ (R00342, EC 1.1.1.37). Catalysed by malate dehydrogenase: mdh (K6958_02395).

Reductive pentose phosphate cycle (Calvin cycle) (module M00165, partly present):
(1) CO2 + D-Ribulose 1,5-bisphosphate <=> 3-Phospho-D-glycerate. Reaction R00024.
(2) 3-Phospho-D-glycerate <=> 3-Phospho-D-glyceroyl phosphate. ATP + 3-Phospho-D-glycerate <=> ADP + 3-Phospho-D-glyceroyl phosphate (R01512, EC 2.7.2.3). Catalysed by phosphoglycerate kinase: pgk (K6958_16905).
(3) 3-Phospho-D-glyceroyl phosphate <=> D-Glyceraldehyde 3-phosphate. D-Glyceraldehyde 3-phosphate + Orthophosphate + NAD+ <=> 3-Phospho-D-glyceroyl phosphate + NADH + H+ (R01061, EC 1.2.1.12). Catalysed by glyceraldehyde 3-phosphate dehydrogenase (phosphorylating): gapA (K6958_11470).
(4) D-Glyceraldehyde 3-phosphate <=> Glycerone phosphate (R01015, EC 5.3.1.1). Catalysed by triosephosphate isomerase (TIM): tpiA (K6958_19575).
(5) D-Glyceraldehyde 3-phosphate + Glycerone phosphate <=> D-Fructose 1,6-bisphosphate. D-Fructose 1,6-bisphosphate <=> Glycerone phosphate + D-Glyceraldehyde 3-phosphate (R01068, EC 4.1.2.13). Catalysed by fructose-bisphosphate aldolase, class II: fbaA (K6958_16900).
(6) D-Fructose 1,6-bisphosphate <=> D-Fructose 6-phosphate. D-Fructose 1,6-bisphosphate + H2O <=> D-Fructose 6-phosphate + Orthophosphate (R00762, EC 3.1.3.11). Catalysed by fructose-1,6-bisphosphatase II: glpX (K6958_19550); fructose-1,6-bisphosphatase I: fbp (K6958_17810).
(7) D-Fructose 6-phosphate + D-Glyceraldehyde 3-phosphate <=> D-Erythrose 4-phosphate + D-Xylulose 5-phosphate. Reaction R01067 (tkt), as in step 8 of module M00004.
(8) D-Erythrose 4-phosphate + Glycerone phosphate <=> Sedoheptulose 1,7-bisphosphate. Sedoheptulose 1,7-bisphosphate <=> Glycerone phosphate + D-Erythrose 4-phosphate (R01829, EC 4.1.2.13). Catalysed by fructose-bisphosphate aldolase, class II: fbaA.
(9) From the product of step 7: D-Erythrose 4-phosphate + D-Fructose 6-phosphate <=> Sedoheptulose 7-phosphate + D-Glyceraldehyde 3-phosphate. Reaction R08575 (tal), as in step 7 of module M00004.
(10) From the product of step 8: Sedoheptulose 1,7-bisphosphate <=> Sedoheptulose 7-phosphate. Reaction R01845.
(11) Sedoheptulose 7-phosphate + D-Glyceraldehyde 3-phosphate <=> D-Ribose 5-phosphate + D-Xylulose 5-phosphate. Reaction R01641 (tkt), as in step 6 of module M00004.
(12) D-Ribose 5-phosphate <=> D-Ribulose 5-phosphate. Reaction R01056 (rpiA), as in step 5 of module M00004.
(13) From the product of step 11: D-Xylulose 5-phosphate <=> D-Ribulose 5-phosphate. Reaction R01529 (rpe), as in step 4 of module M00004.
(14) D-Ribulose 5-phosphate <=> D-Ribulose 1,5-bisphosphate. ATP + D-Ribulose 5-phosphate <=> ADP + D-Ribulose 1,5-bisphosphate (R01523, EC 2.7.1.19). Catalysed by phosphoribulokinase: K6958_01820.

Reductive citrate cycle (Arnon-Buchanan cycle) (module M00173, partly present):
(1) Acetyl-CoA <=> Pyruvate. Reaction R01196 or R10866.
(2) Pyruvate <=> Phosphoenolpyruvate. ATP + Pyruvate + H2O <=> AMP + Phosphoenolpyruvate + Orthophosphate (R00199, EC 2.7.9.2). Catalysed by pyruvate, water dikinase: ppsA (K6958_09895).
(3) Phosphoenolpyruvate <=> Oxaloacetate. Reaction R00345 (ppc), as in step 1 of module M00168.
(4) Oxaloacetate <=> (S)-Malate. Reaction R00342 (mdh), as in step 2 of module M00168.
(5) (S)-Malate <=> Fumarate. (S)-Malate <=> Fumarate + H2O (R01082, EC 4.2.1.2). Catalysed by fumarate hydratase, class II: fumC (K6958_10250).
(6) Fumarate <=> Succinate. Quinone + Succinate <=> Hydroquinone + Fumarate (R02164, EC 1.3.5.1). Catalysed by succinate dehydrogenase flavoprotein subunit: sdhA (K6958_06845); succinate dehydrogenase iron-sulfur subunit: K6958_06850; succinate dehydrogenase cytochrome b subunit: sdhC (K6958_06835); succinate dehydrogenase membrane anchor subunit: sdhD (K6958_06840); succinate dehydrogenase flavoprotein subunit: frdA (K6958_18085); succinate dehydrogenase iron-sulfur subunit: K6958_18090; succinate dehydrogenase subunit C: frdC (K6958_18095); succinate dehydrogenase subunit D: frdD (K6958_18100).
(7) Succinate <=> Succinyl-CoA. ATP + Succinate + CoA <=> ADP + Orthophosphate + Succinyl-CoA (R00405, EC 6.2.1.5). Catalysed by succinyl-CoA synthetase alpha subunit: sucD (K6958_06870); succinyl-CoA synthetase beta subunit: sucC (K6958_06865).
(8) Succinyl-CoA <=> 2-Oxoglutarate. Reaction R01197.
(9) 2-Oxoglutarate <=> Isocitrate. Isocitrate + NADP+ <=> 2-Oxoglutarate + CO2 + NADPH + H+ (R00267, EC 1.1.1.42). Catalysed by isocitrate dehydrogenase: icd (K6958_08835).
(10) Isocitrate <=> cis-Aconitate. Isocitrate <=> cis-Aconitate + H2O (R01900, EC 4.2.1.3). Catalysed by aconitate hydratase: acnA (K6958_11175); aconitate hydratase 2 / 2-methylisocitrate dehydratase: acnB (K6958_04120).
(11) cis-Aconitate <=> Citrate. Citrate <=> cis-Aconitate + H2O (R01325, EC 4.2.1.3). Catalysed by aconitate hydratase: acnA; aconitate hydratase 2 / 2-methylisocitrate dehydratase: acnB.
(12) Citrate <=> (3S)-Citryl-CoA. Reaction R01322.
(13) (3S)-Citryl-CoA <=> Oxaloacetate + Acetyl-CoA. Reaction R00354.

Methylcitrate cycle (module M00982, partly present):
(1) Oxaloacetate + Propanoyl-CoA <=> 2-Methylcitrate. Reaction R00931.
(2) 2-Methylcitrate <=> 2-Methyl-trans-aconitate. Reaction R11263.
(3) 2-Methyl-trans-aconitate <=> (Z)-But-2-ene-1,2,3-tricarboxylate. Reaction R11264.
(4) (Z)-But-2-ene-1,2,3-tricarboxylate <=> (2S,3R)-3-Hydroxybutane-1,2,3-tricarboxylate. (2S,3R)-3-Hydroxybutane-1,2,3-tricarboxylate <=> (Z)-But-2-ene-1,2,3-tricarboxylate + H2O (R04425, EC 4.2.1.99). Catalysed by aconitate hydratase 2 / 2-methylisocitrate dehydratase: acnB; aconitate hydratase A / 2-methylisocitrate dehydratase: acnA.
(5) (2S,3R)-3-Hydroxybutane-1,2,3-tricarboxylate <=> Succinate. Reaction R00409.
(6) Succinate <=> Fumarate. Reaction R02164 (sdhA, K6958_06850, sdhC, sdhD, frdA, K6958_18090, frdC, frdD), as in step 6 of module M00173.
(7) Fumarate <=> (S)-Malate. Reaction R01082 (fumC), as in step 5 of module M00173.
(8) (S)-Malate <=> Oxaloacetate. Reaction R00342 (mdh), as in step 2 of module M00168. Alternatively: (S)-Malate + Quinone <=> Oxaloacetate + Hydroquinone (R00361, EC 1.1.5.4). Catalysed by malate dehydrogenase (quinone): mqo (K6958_00840), mqo (K6958_10435).

Ectoine biosynthesis, aspartate => ectoine (module M00033, partly present):
(1) L-Aspartate <=> 4-Phospho-L-aspartate. ATP + L-Aspartate <=> ADP + 4-Phospho-L-aspartate (R00480, EC 2.7.2.4). Catalysed by aspartate kinase: lysC (K6958_05220), lysC (K6958_18655); bifunctional aspartokinase / homoserine dehydrogenase 1: thrA (K6958_03650); bifunctional aspartokinase / homoserine dehydrogenase 2: K6958_19480.
(2) 4-Phospho-L-aspartate <=> L-Aspartate 4-semialdehyde. L-Aspartate 4-semialdehyde + Orthophosphate + NADP+ <=> 4-Phospho-L-aspartate + NADPH + H+ (R02291, EC 1.2.1.11). Catalysed by aspartate-semialdehyde dehydrogenase: asd (K6958_01410).
(3) L-Aspartate 4-semialdehyde <=> L-2,4-Diaminobutanoate. L-Glutamate + L-Aspartate 4-semialdehyde <=> 2-Oxoglutarate + L-2,4-Diaminobutanoate (R06977, EC 2.6.1.76). Catalysed by diaminobutyrate-2-oxoglutarate transaminase: K6958_05225.
(4) L-2,4-Diaminobutanoate <=> N(gamma)-Acetyldiaminobutyrate. Reaction R06978.
(5) N(gamma)-Acetyldiaminobutyrate <=> Ectoine. Reaction R06979.

Further reactions:
  Acetyl-CoA <=> Malonyl-CoA. ATP + Acetyl-CoA + HCO3- <=> ADP + Orthophosphate + Malonyl-CoA (R00742, EC 6.4.1.2). Catalysed by acetyl-CoA carboxylase, biotin carboxylase subunit: accC (K6958_02280); acetyl-CoA carboxylase carboxyl transferase subunit alpha: accA (K6958_04485); acetyl-CoA carboxylase carboxyl transferase subunit beta: accD (K6958_14130); acetyl-CoA carboxylase biotin carboxyl carrier protein: accB (K6958_02285).
  3-Hydroxypropionyl-CoA <=> Propenoyl-CoA. 3-Hydroxypropionyl-CoA <=> Propenoyl-CoA + H2O (R03045, EC 4.2.1.17). Catalysed by 3-hydroxyacyl-CoA dehydrogenase / enoyl-CoA hydratase / 3-hydroxybutyryl-CoA epimerase: fadJ (K6958_14235); 3-hydroxyacyl-CoA dehydrogenase / enoyl-CoA hydratase / 3-hydroxybutyryl-CoA epimerase / enoyl-CoA isomerase: fadB (K6958_18920).
  Crotonoyl-CoA <=> (S)-3-Hydroxybutanoyl-CoA. (S)-3-Hydroxybutanoyl-CoA <=> Crotonoyl-CoA + H2O (R03026, EC 4.2.1.17). Catalysed by 3-hydroxyacyl-CoA dehydrogenase / enoyl-CoA hydratase / 3-hydroxybutyryl-CoA epimerase: fadJ; 3-hydroxyacyl-CoA dehydrogenase / enoyl-CoA hydratase / 3-hydroxybutyryl-CoA epimerase / enoyl-CoA isomerase: fadB.
  (S)-3-Hydroxybutanoyl-CoA <=> Acetoacetyl-CoA. (S)-3-Hydroxybutanoyl-CoA + NAD+ <=> Acetoacetyl-CoA + NADH + H+ (R01975, EC 1.1.1.35). Catalysed by 3-hydroxyacyl-CoA dehydrogenase / enoyl-CoA hydratase / 3-hydroxybutyryl-CoA epimerase: fadJ; 3-hydroxyacyl-CoA dehydrogenase / enoyl-CoA hydratase / 3-hydroxybutyryl-CoA epimerase / enoyl-CoA isomerase: fadB.
  Acetoacetyl-CoA <=> Acetyl-CoA. 2 Acetyl-CoA <=> CoA + Acetoacetyl-CoA (R00238, EC 2.3.1.16). Catalysed by acetyl-CoA acyltransferase: fadI (K6958_14240), fadA (K6958_18925).
  Acetaldehyde <=> Acetyl-CoA. Acetaldehyde + CoA + NAD+ <=> Acetyl-CoA + NADH + H+ (R00228, EC 1.2.1.10). Catalysed by acetaldehyde dehydrogenase / alcohol dehydrogenase: adhE (K6958_11365).
  Oxaloacetate + Acetyl-CoA <=> Citrate. Citrate + CoA <=> Acetyl-CoA + H2O + Oxaloacetate (R00351, EC 2.3.3.1). Catalysed by citrate synthase: K6958_06830.
  Isocitrate <=> Oxalosuccinate. Isocitrate + NADP+ <=> Oxalosuccinate + NADPH + H+ (R01899, EC 1.1.1.42). Catalysed by isocitrate dehydrogenase: icd.
  Oxalosuccinate <=> 2-Oxoglutarate. Oxalosuccinate <=> 2-Oxoglutarate + CO2 (R00268, EC 1.1.1.42). Catalysed by isocitrate dehydrogenase: icd.
  2-Oxoglutarate <=> L-Glutamate. L-Glutamate + NADP+ + H2O <=> 2-Oxoglutarate + Ammonia + NADPH + H+ (R00248, EC 1.4.1.13, 1.4.1.3). Catalysed by glutamate dehydrogenase (NAD(P)+): K6958_09190; glutamate synthase (NADPH) large chain: gltB (K6958_02450); glutamate synthase (NADPH) small chain: K6958_02445.
  5-Aminopentanoate <=> 5-Oxopentanoate. 5-Aminopentanoate + 2-Oxoglutarate <=> 5-Oxopentanoate + L-Glutamate (R02274, EC 2.6.1.48). Catalysed by 4-aminobutyrate aminotransferase / (S)-3-amino-2-methylpropionate transaminase / 5-aminovalerate transaminase: gabT (K6958_13020).
  5-Oxopentanoate <=> Glutarate. 5-Oxopentanoate + NAD+ + H2O <=> Glutarate + NADH + H+ (R02401, EC 1.2.1.20). Catalysed by succinate-semialdehyde dehydrogenase / glutarate-semialdehyde dehydrogenase: K6958_02370, K6958_08105.
  L-Lysine <=> D-Lysine (R00460, EC 5.1.1.10). Catalysed by amino-acid racemase: K6958_15235.
  2-Oxoadipate <=> (R)-2-Hydroxyglutarate. 2-Oxoadipate + Oxygen <=> (R)-2-Hydroxyglutarate + CO2 (R13011, EC 1.13.11.93). Catalysed by 2-oxoadipate dioxygenase/decarboxylase: K6958_10805.
  Glycine <=> L-Serine. 5,10-Methylenetetrahydrofolate + Glycine + H2O <=> Tetrahydrofolate + L-Serine (R00945, EC 2.1.2.1). Catalysed by glycine hydroxymethyltransferase: K6958_15225.
  Hydroxypyruvate <=> D-Glycerate. D-Glycerate + NAD+ <=> Hydroxypyruvate + NADH + H+ (R01388, EC 1.1.1.81). Catalysed by glyoxylate/hydroxypyruvate/2-ketogluconate reductase: ghrB (K6958_00060); glyoxylate/hydroxypyruvate reductase: ghrA (K6958_09365).
  D-Glycerate <=> 2-Phospho-D-glycerate. D-Glycerate + ATP <=> 2-Phospho-D-glycerate + ADP (R08572, EC 2.7.1.165). Catalysed by glycerate 2-kinase: K6958_16395.
  2-Phospho-D-glycerate <=> Phosphoenolpyruvate. 2-Phospho-D-glycerate <=> Phosphoenolpyruvate + H2O (R00658, EC 4.2.1.11). Catalysed by enolase 1/2/3: eno (K6958_16365).
  5-Carboxy-2-pentenoyl-CoA <=> (3S)-3-Hydroxyadipyl-CoA. 5-Carboxy-2-pentenoyl-CoA + H2O <=> (3S)-3-Hydroxyadipyl-CoA (R06942, EC 4.2.1.17). Catalysed by 3-hydroxyacyl-CoA dehydrogenase / enoyl-CoA hydratase / 3-hydroxybutyryl-CoA epimerase: fadJ; 3-hydroxyacyl-CoA dehydrogenase / enoyl-CoA hydratase / 3-hydroxybutyryl-CoA epimerase / enoyl-CoA isomerase: fadB.
  (3S)-3-Hydroxyadipyl-CoA <=> 3-Oxoadipyl-CoA. (3S)-3-Hydroxyadipyl-CoA + NAD+ <=> 3-Oxoadipyl-CoA + NADH + H+ (R06941, EC 1.1.1.35). Catalysed by 3-hydroxyacyl-CoA dehydrogenase / enoyl-CoA hydratase / 3-hydroxybutyryl-CoA epimerase: fadJ; 3-hydroxyacyl-CoA dehydrogenase / enoyl-CoA hydratase / 3-hydroxybutyryl-CoA epimerase / enoyl-CoA isomerase: fadB.
  3-Oxoadipyl-CoA <=> Succinyl-CoA. Succinyl-CoA + Acetyl-CoA <=> CoA + 3-Oxoadipyl-CoA (R00829, EC 2.3.1.16). Catalysed by acetyl-CoA acyltransferase: fadI, fadA.
  Acetate <=> Acetyl-CoA. ATP + Acetate + CoA <=> AMP + Diphosphate + Acetyl-CoA (R00235, EC 6.2.1.1). Catalysed by acetyl-CoA synthetase: acs (K6958_18340).
  CO2 <=> Formate. CO2 + Hydrogen <=> Formate (R12754, EC 1.17.98.5). Catalysed by formate dehydrogenase (hydrogenase) / hydrogen-dependent carbon dioxide reductase: fdhF (K6958_05390).
  10-Formyltetrahydrofolate <=> 5,10-Methenyltetrahydrofolate. 5,10-Methenyltetrahydrofolate + H2O <=> 10-Formyltetrahydrofolate + H+ (R01655, EC 3.5.4.9). Catalysed by methylenetetrahydrofolate dehydrogenase (NADP+) / methenyltetrahydrofolate cyclohydrolase: folD (K6958_06230).
  5,10-Methenyltetrahydrofolate <=> 5,10-Methylenetetrahydrofolate. 5,10-Methylenetetrahydrofolate + NADP+ <=> 5,10-Methenyltetrahydrofolate + NADPH (R01220, EC 1.5.1.5). Catalysed by methylenetetrahydrofolate dehydrogenase (NADP+) / methenyltetrahydrofolate cyclohydrolase: folD.
  5,10-Methylenetetrahydrofolate <=> 5-Methyltetrahydrofolate. 5-Methyltetrahydrofolate + NAD+ <=> 5,10-Methylenetetrahydrofolate + NADH + H+ (R07168, EC 1.5.1.54). Catalysed by methylenetetrahydrofolate reductase (NADH): metF (K6958_19440).
  L-Lysine <=> Cadaverine. L-Lysine <=> Cadaverine + CO2 (R00462, EC 4.1.1.18). Catalysed by lysine decarboxylase: K6958_04495.
  (2R)-3-Sulfolactate <=> 3-Sulfopyruvate. (2R)-3-Sulfolactate + NAD+ <=> 3-Sulfopyruvate + NADH + H+ (R07136, EC 1.1.1.37). Catalysed by malate dehydrogenase: mdh.
  L-Ribulose 5-phosphate <=> D-Xylulose 5-phosphate (R05850, EC 5.1.3.4). Catalysed by L-ribulose-5-phosphate 4-epimerase: araD (K6958_11135).
  3-Oxopropanoate <=> Acetyl-CoA. 3-Oxopropanoate + CoA + NAD+ <=> Acetyl-CoA + CO2 + NADH + H+ (R00705, EC 1.2.1.18, 1.2.1.27). Catalysed by malonate-semialdehyde dehydrogenase (acetylating) / methylmalonate-semialdehyde dehydrogenase: K6958_01200.
  3-Oxopropanoate <=> Acetyl-CoA. 3-Oxopropanoate + CoA + NADP+ <=> Acetyl-CoA + CO2 + NADPH + H+ (R00706, EC 1.2.1.18). Catalysed by malonate-semialdehyde dehydrogenase (acetylating) / methylmalonate-semialdehyde dehydrogenase: K6958_01200.
  D-Fructose 6-phosphate <=> D-Fructose 1,6-bisphosphate. ATP + D-Fructose 6-phosphate <=> ADP + D-Fructose 1,6-bisphosphate (R00756, EC 2.7.1.11). Catalysed by 6-phosphofructokinase 1: pfkA (K6958_19590).
  Oxaloacetate <=> Phosphoenolpyruvate. ATP + Oxaloacetate <=> ADP + Phosphoenolpyruvate + CO2 (R00341, EC 4.1.1.49). Catalysed by phosphoenolpyruvate carboxykinase (ATP): pckA (K6958_01660).
  (S)-Malate <=> Pyruvate + CO2. (S)-Malate + NADP+ <=> Pyruvate + CO2 + NADPH + H+ (R00216, EC 1.1.1.40). Catalysed by malate dehydrogenase (oxaloacetate-decarboxylating)(NADP+): maeB (K6958_14660).
  Nitrate <=> Nitrite. Nitrate + Hydroquinone <=> Nitrite + Quinone + H2O (R09497, EC 1.7.5.1). Catalysed by nitrate reductase / nitrite oxidoreductase, alpha subunit: K6958_10515, K6958_14785; nitrate reductase / nitrite oxidoreductase, beta subunit: narH; nitrate reductase gamma subunit: narI.
  Acetaldehyde <=> Acetate. Acetaldehyde + NADP+ + H2O <=> Acetate + NADPH + H+ (R00711, EC 1.2.1.-). Catalysed by aldehyde dehydrogenase: K6958_09405.
  Glycolaldehyde <=> Glycolate. Glycolaldehyde + NAD+ + H2O <=> Glycolate + NADH + H+ (R01333, EC 1.2.1.21). Catalysed by lactaldehyde dehydrogenase / glycolaldehyde dehydrogenase: aldA (K6958_10745).
  Glycolate <=> Glyoxylate. Glycolate + NADP+ <=> Glyoxylate + NADPH + H+ (R00465, EC 1.1.1.79). Catalysed by glyoxylate/hydroxypyruvate/2-ketogluconate reductase: ghrB; glyoxylate/hydroxypyruvate reductase: ghrA.
  Pyruvate <=> Phosphoenolpyruvate. ATP + Pyruvate <=> ADP + Phosphoenolpyruvate (R00200, EC 2.7.1.40). Catalysed by pyruvate kinase: pykF (K6958_09970), pyk (K6958_11955).
  Phosphoenolpyruvate <=> 3-Phosphonopyruvate (R00661, EC 5.4.2.9). Catalysed by phosphoenolpyruvate phosphomutase: aepX (K6958_19855).
  Pyruvate <=> Acetyl-CoA. Pyruvate + CoA + NAD+ <=> Acetyl-CoA + CO2 + NADH + H+ (R00209, EC 1.2.1.104). Catalysed by pyruvate dehydrogenase E1 component: aceE (K6958_04090); dihydrolipoyl dehydrogenase: lpdA (K6958_04100); pyruvate dehydrogenase E2 component (dihydrolipoyllysine-residue acetyltransferase): aceF (K6958_04095).
  Pyruvate <=> Acetyl-CoA. Acetyl-CoA + Formate <=> CoA + Pyruvate (R00212, EC 2.3.1.54). Catalysed by formate C-acetyltransferase: pflB (K6958_07790).
  Succinate semialdehyde <=> Succinate. Succinate semialdehyde + NAD+ + H2O <=> Succinate + NADH + H+ (R00713, EC 1.2.1.16, 1.2.1.24). Catalysed by succinate-semialdehyde dehydrogenase / glutarate-semialdehyde dehydrogenase: K6958_02370, K6958_08105; succinate-semialdehyde dehydrogenase: sad (K6958_05570).
  Succinate semialdehyde <=> Succinate. Succinate semialdehyde + NADP+ + H2O <=> Succinate + NADPH + H+ (R00714, EC 1.2.1.16, 1.2.1.79). Catalysed by succinate-semialdehyde dehydrogenase / glutarate-semialdehyde dehydrogenase: K6958_02370, K6958_08105; succinate-semialdehyde dehydrogenase: sad.
  L-Glutamate <=> L-Glutamine. 2 L-Glutamate + NADP+ <=> L-Glutamine + 2-Oxoglutarate + NADPH + H+ (R00114, EC 1.4.1.13). Catalysed by glutamate synthase (NADPH) large chain: gltB; glutamate synthase (NADPH) small chain: K6958_02445.
  L-Glutamate <=> 2-Oxoglutarate. L-Glutamate + NAD+ + H2O <=> 2-Oxoglutarate + Ammonia + NADH + H+ (R00243, EC 1.4.1.3). Catalysed by glutamate dehydrogenase (NAD(P)+): K6958_09190.
  2-Oxoglutarate <=> Succinyl-CoA. 2-Oxoglutarate + CoA + NAD+ <=> Succinyl-CoA + CO2 + NADH + H+ (R08549, EC 1.2.1.105). Catalysed by 2-oxoglutarate dehydrogenase E1 component: sucA (K6958_06855); dihydrolipoyl dehydrogenase: lpdA; 2-oxoglutarate dehydrogenase E2 component (dihydrolipoamide succinyltransferase): odhB (K6958_06860).
  4-Aminobutanoate <=> Succinate semialdehyde. 4-Aminobutanoate + 2-Oxoglutarate <=> Succinate semialdehyde + L-Glutamate (R01648, EC 2.6.1.19). Catalysed by 4-aminobutyrate aminotransferase / (S)-3-amino-2-methylpropionate transaminase / 5-aminovalerate transaminase: gabT.
  L-Glutamate <=> L-Glutamyl-tRNA(Glu). tRNA(Glu) + L-Glutamate + ATP <=> L-Glutamyl-tRNA(Glu) + Diphosphate + AMP (R05578, EC 6.1.1.17). Catalysed by glutamyl-tRNA synthetase: gltX (K6958_14455).
  L-Glutamyl-tRNA(Glu) <=> (S)-4-Amino-5-oxopentanoate. L-Glutamyl-tRNA(Glu) + NADPH + H+ <=> (S)-4-Amino-5-oxopentanoate + tRNA(Glu) + NADP+ (R04109, EC 1.2.1.70). Catalysed by glutamyl-tRNA reductase: hemA (K6958_09505).
  (S)-4-Amino-5-oxopentanoate <=> 5-Aminolevulinate. 5-Aminolevulinate <=> (S)-4-Amino-5-oxopentanoate (R02272, EC 5.4.3.8). Catalysed by glutamate-1-semialdehyde 2,1-aminomutase: hemL (K6958_04340).
  5-Aminolevulinate <=> Porphobilinogen. 2 5-Aminolevulinate <=> Porphobilinogen + 2 H2O (R00036, EC 4.2.1.24). Catalysed by porphobilinogen synthase: hemB (K6958_01150).
  Porphobilinogen <=> Hydroxymethylbilane. 4 Porphobilinogen + H2O <=> Hydroxymethylbilane + 4 Ammonia (R00084, EC 2.5.1.61). Catalysed by hydroxymethylbilane synthase: hemC (K6958_19150).
  Hydroxymethylbilane <=> Uroporphyrinogen III. Hydroxymethylbilane <=> Uroporphyrinogen III + H2O (R03165, EC 4.2.1.75). Catalysed by uroporphyrinogen-III synthase: hemD (K6958_19155).
  Uroporphyrinogen III <=> Precorrin 2. 2 S-Adenosyl-L-methionine + Uroporphyrinogen III <=> 2 S-Adenosyl-L-homocysteine + Precorrin 2 (R03194, EC 2.1.1.107). Catalysed by uroporphyrin-III C-methyltransferase / precorrin-2 dehydrogenase / sirohydrochlorin ferrochelatase: cysG (K6958_01760), cysG (K6958_16315); uroporphyrin-III C-methyltransferase: cobA (K6958_09625); uroporphyrin-III C-methyltransferase: hemX (K6958_19160).
  Precorrin 2 <=> Sirohydrochlorin. Precorrin 2 + NAD+ <=> Sirohydrochlorin + NADH + H+ (R03947, EC 1.3.1.76). Catalysed by uroporphyrin-III C-methyltransferase / precorrin-2 dehydrogenase / sirohydrochlorin ferrochelatase: cysG.
  3-Phospho-D-glycerate <=> 3-Phosphonooxypyruvate. 3-Phospho-D-glycerate + NAD+ <=> 3-Phosphonooxypyruvate + NADH + H+ (R01513, EC 1.1.1.95). Catalysed by D-3-phosphoglycerate dehydrogenase / 2-oxoglutarate reductase: K6958_04160, serA (K6958_16870).
